A KEGG organism pathway
Organism: Chlamydia psittaci WC (Prokaryotes > Bacteria > Chlamydiota > Chlamydia)
Derived from the reference map by orthology, which does not show that the pathway is active here.

[Reaction sequence 1]
1. UMP <=> UDP. ATP + UMP <=> ADP + UDP (R00158, EC 2.7.4.22). Catalysed by uridylate kinase: pyrH (B603_0056).
2. UDP <=> UTP. ATP + UDP <=> ADP + UTP (R00156, EC 2.7.4.6). Catalysed by nucleoside-diphosphate kinase: ndk (B603_0138).
3. UTP => CTP. ATP + UTP + Ammonia <=> ADP + Orthophosphate + CTP (R00571, EC 6.3.4.2). Catalysed by CTP synthase: pyrG (B603_0646). Alternatively: ATP + UTP + L-Glutamine + H2O <=> ADP + Orthophosphate + CTP + L-Glutamate (R00573, EC 6.3.4.2). Catalysed by CTP synthase: pyrG.
4. CTP <=> CDP. ATP + CDP <=> ADP + CTP (R00570, EC 2.7.4.6). Catalysed by nucleoside-diphosphate kinase: ndk.

[Reaction sequence 2]
1. ADP => dADP. dADP + Thioredoxin disulfide + H2O <=> Thioredoxin + ADP (R02017, EC 1.17.4.1). Catalysed by ribonucleoside-diphosphate reductase alpha chain: B603_0836; ribonucleoside-diphosphate reductase beta chain: B603_0835.
2. dADP => dATP. ATP + dADP <=> ADP + dATP (R01137, EC 2.7.4.6). Catalysed by nucleoside-diphosphate kinase: ndk.
3. New starting compound: GDP => dGDP. dGDP + Thioredoxin disulfide + H2O <=> GDP + Thioredoxin (R02019, EC 1.17.4.1). Catalysed by ribonucleoside-diphosphate reductase alpha chain: B603_0836; ribonucleoside-diphosphate reductase beta chain: B603_0835.
4. dGDP => dGTP. ATP + dGDP <=> ADP + dGTP (R01857, EC 2.7.4.6). Catalysed by nucleoside-diphosphate kinase: ndk.
5. New starting compound: CDP => dCDP. dCDP + Thioredoxin disulfide + H2O <=> Thioredoxin + CDP (R02024, EC 1.17.4.1). Catalysed by ribonucleoside-diphosphate reductase alpha chain: B603_0836; ribonucleoside-diphosphate reductase beta chain: B603_0835.
6. dCDP <=> dCTP. ATP + dCDP <=> ADP + dCTP (R02326, EC 2.7.4.6). Catalysed by nucleoside-diphosphate kinase: ndk.
7. New starting compound: UDP => dUDP. dUDP + Thioredoxin disulfide + H2O <=> Thioredoxin + UDP (R02018, EC 1.17.4.1). Catalysed by ribonucleoside-diphosphate reductase alpha chain: B603_0836; ribonucleoside-diphosphate reductase beta chain: B603_0835.
8. dUDP <=> dUTP. ATP + dUDP <=> ADP + dUTP (R02331, EC 2.7.4.6). Catalysed by nucleoside-diphosphate kinase: ndk.

[Reaction sequence 3 (genes listed for only part of it)]
1. UDP => dUDP. Reaction R02018 (B603_0836, B603_0835), as in step 7 of reaction sequence 2.
2. dUDP <=> dUTP. Reaction R02331 (ndk), as in step 8 of reaction sequence 2.
3. dUTP => dUMP. dUTP + H2O <=> dUMP + Diphosphate (R02100, EC 3.6.1.23). Catalysed by dUTP diphosphatase: dut (B603_0382).
4. dUMP => dTMP. Reaction R02101 or R06613. No gene is listed for this step.
5. dTMP => dTDP. ATP + dTMP <=> ADP + dTDP (R02094, EC 2.7.4.9). Catalysed by dTMP kinase: tmk (B603_0560).
6. dTDP <=> dTTP. ATP + dTDP <=> ADP + dTTP (R02093, EC 2.7.4.6). Catalysed by nucleoside-diphosphate kinase: ndk.

[Further reactions]
* Orotate + 5-Phospho-alpha-D-ribose 1-diphosphate <=> Orotidine 5'-phosphate. Orotidine 5'-phosphate + Diphosphate <=> Orotate + 5-Phospho-alpha-D-ribose 1-diphosphate (R01870, EC 2.4.2.10). Catalysed by orotate phosphoribosyltransferase: B603_0150.
* UMP => Uridine. UMP + H2O <=> Uridine + Orthophosphate (R00963, EC 3.1.3.5). Catalysed by 5'/3'-nucleotidase: surE (B603_0574).
* dUMP => dUDP. ATP + dUMP <=> ADP + dUDP (R02098, EC 2.7.4.9). Catalysed by dTMP kinase: tmk.
* dUMP => Deoxyuridine. dUMP + H2O <=> Deoxyuridine + Orthophosphate (R02102, EC 3.1.3.5). Catalysed by 5'/3'-nucleotidase: surE.
* dTMP => Thymidine. dTMP + H2O <=> Thymidine + Orthophosphate (R01569, EC 3.1.3.5). Catalysed by 5'/3'-nucleotidase: surE.
* dTTP => dTMP. dTTP + H2O <=> dTMP + Diphosphate (R11323, EC 3.6.1.-). Catalysed by nucleoside triphosphate pyrophosphatase: maf (B603_0353).
* UTP => UMP. UTP + H2O <=> UMP + Diphosphate (R00662, EC 3.6.1.-). Catalysed by nucleoside triphosphate pyrophosphatase: maf.
* CTP => CMP. CTP + H2O <=> CMP + Diphosphate (R00515, EC 3.6.1.-). Catalysed by nucleoside triphosphate pyrophosphatase: maf.
* CMP => Cytidine. CMP + H2O <=> Cytidine + Orthophosphate (R00511, EC 3.1.3.5). Catalysed by 5'/3'-nucleotidase: surE.
* CMP <=> CDP. ATP + CMP <=> ADP + CDP (R00512, EC 2.7.4.25). Catalysed by CMP/dCMP kinase: cmk (B603_0197).
* dCMP => Deoxycytidine. dCMP + H2O <=> Deoxycytidine + Orthophosphate (R01664, EC 3.1.3.5). Catalysed by 5'/3'-nucleotidase: surE.
* dCMP <=> dCDP. ATP + dCMP <=> ADP + dCDP (R01665, EC 2.7.4.25). Catalysed by CMP/dCMP kinase: cmk.
* 2'-Deoxy-5-hydroxymethylcytidine-5'-diphosphate => 2'-Deoxy-5-hydroxymethylcytidine-5'-triphosphate. 2'-Deoxy-5-hydroxymethylcytidine-5'-diphosphate + ATP <=> 2'-Deoxy-5-hydroxymethylcytidine-5'-triphosphate + ADP (R00139, EC 2.7.4.6). Catalysed by nucleoside-diphosphate kinase: ndk.
* dCTP => dUTP. dCTP + H2O <=> dUTP + Ammonia (R02325, EC 3.5.4.13). Catalysed by dCTP deaminase: dcd (B603_0446).
* 3'-UMP => Uridine. 3'-UMP + H2O <=> Uridine + Orthophosphate (R01877, EC 3.1.3.6). Catalysed by 5'/3'-nucleotidase: surE.
* 3'-CMP => Cytidine. 3'-CMP + H2O <=> Cytidine + Orthophosphate (R02370, EC 3.1.3.6). Catalysed by 5'/3'-nucleotidase: surE.

[Compounds on the reference map, across all species]
UDP; DNA; RNA; CMP; CTP; L-Glutamine; UTP; Urea; beta-Alanine; UMP; Uracil; CDP; 5-Phospho-alpha-D-ribose 1-diphosphate; Carbamoyl phosphate; Thymine; Thymidine; 3-Oxopropanoate; dCMP; Orotate; Uridine; (S)-Dihydroorotate; dTDP; dTMP; dUMP; Cytosine; Malonate; 5,6-Dihydrouracil; N-Carbamoyl-L-aspartate; dCTP; dTTP; dUTP; Cytidine; Deoxyuridine; 2-Deoxy-D-ribose 1-phosphate; dCDP; Barbiturate; Deoxycytidine; 3',5'-Cyclic CMP; 3-Hydroxypropanoate; Orotidine 5'-phosphate; Pseudouridine 5'-phosphate; (R)-3-Amino-2-methylpropanoate; dUDP; 3'-UMP; Carbamate; Pseudouridine; Methylmalonate; 2',3'-Cyclic CMP; 2',3'-Cyclic UMP; 5-Methylcytosine; 3-Ureidopropionate; 5-Hydroxymethyldeoxycytidylate; 5-Methylbarbiturate; 3'-CMP; P1,P4-Bis(5'-uridyl) tetraphosphate; 2'-Deoxy-5-hydroxymethylcytidine-5'-diphosphate; 2'-Deoxy-5-hydroxymethylcytidine-5'-triphosphate; 3-Oxo-3-ureidopropanoate; (Z)-3-Ureidoacrylate peracid; (Z)-3-Peroxyaminoacrylate; Aminoacrylate; Ureidoacrylate; 3-Oxo-3-ureidoisobutyrate; (R)-5,6-Dihydrothymine; (R)-3-Ureidoisobutyrate; 3',5'-Cyclic UMP

This pathway is Pyrimidine metabolism - Chlamydia psittaci WC.
KEGG pathway cpsw00240
Class: Metabolism > Nucleotide metabolism

[Modules complete in this genome]
* Pyrimidine ribonucleotide biosynthesis, UMP => UDP/UTP,CDP/CTP (M00052)
* Deoxyribonucleotide biosynthesis, ADP/GDP/CDP/UDP => dATP/dGTP/dCTP/dUTP (M00053)

[Related pathways]
* Pentose phosphate pathway; Alanine, aspartate and glutamate metabolism; Valine, leucine and isoleucine degradation
